petroselinate biosynthesis in an organism or community that the file does not name
Subsystem of miBC2022_Adlercreutzia_murintestinalis_DSM112345-draft (thh32/MiMiC2), a genome-scale metabolic model of an organism or community that the file does not name. It holds 25 reactions and 5 genes.

1. (3R)-3-Hydroxypalmitoyl-[acyl-carrier-protein]:NADP+ oxidoreductase (rxn05336_c0), EC 1.1.1.100
   NADP + R-3-hydroxypalmitoyl-acyl-carrierprotein- ⇌ H+ + NADPH + 3-oxohexadecanoyl-acp  (cytosol)
   Genes: NODE_11_length_80567_cov_14.797304_58641_60164 or NODE_1_length_149582_cov_16.118143_55079_55813

2. (3R)-3-Hydroxyhexanoyl-[acyl-carrier-protein]:NADP+ oxidoreductase (rxn05337_c0), EC 1.1.1.100
   NADP + D-3-Hydroxyhexanoyl-[acp] ⇌ H+ + NADPH + 3-Oxohexanoyl-[acp]  (cytosol)
   Genes: NODE_11_length_80567_cov_14.797304_58641_60164 or NODE_1_length_149582_cov_16.118143_55079_55813

3. (3R)-3-Hydroxybutanoyl-[acyl-carrier protein]:NADP+ oxidoreductase (rxn05339_c0), EC 1.1.1.100
   NADP + (R)-3-Hydroxybutanoyl-[acyl-carrier protein] ⇌ H+ + NADPH + Acetoacetyl-ACP  (cytosol)
   Genes: NODE_11_length_80567_cov_14.797304_58641_60164 or NODE_1_length_149582_cov_16.118143_55079_55813

4. (3R)-3-Hydroxydodecanoyl-[acyl-carrier-protein]:NADP+ oxidoreductase (rxn05340_c0), EC 1.1.1.100
   NADP + D-3-Hydroxydodecanoyl-[acp] ⇌ H+ + NADPH + 3-oxododecanoyl-acp  (cytosol)
   Genes: NODE_11_length_80567_cov_14.797304_58641_60164 or NODE_1_length_149582_cov_16.118143_55079_55813

5. (3R)-3-Hydroxyoctanoyl-[acyl-carrier-protein]:NADP+ oxidoreductase (rxn05341_c0), EC 1.1.1.100
   NADP + (R)-3-Hydroxyoctanoyl-[acyl-carrier protein] ⇌ H+ + NADPH + 3-oxooctanoyl-acp  (cytosol)
   Genes: NODE_11_length_80567_cov_14.797304_58641_60164 or NODE_1_length_149582_cov_16.118143_55079_55813

6. (3R)-3-Hydroxytetradecanoyl-[acyl-carrier-protein]:NADP+ oxidoreductase (rxn05342_c0), EC 1.1.1.100
   NADP + HMA ⇌ H+ + NADPH + 3-oxotetradecanoyl-acp  (cytosol)
   Genes: NODE_11_length_80567_cov_14.797304_58641_60164 or NODE_1_length_149582_cov_16.118143_55079_55813

7. Octanoyl-[acyl-carrier protein]:malonyl-[acyl-carrier-protein] C-acyltransferase (decarboxylating) (rxn05343_c0), EC 2.3.1.179, 2.3.1.41
   H+ + Octanoyl-ACP + Malonyl-acyl-carrierprotein- → CO2 + 3-oxodecanoyl-acp + ACP  (cytosol)
   Genes: NODE_11_length_80567_cov_14.797304_58641_60164 or NODE_15_length_57909_cov_14.628095_39727_38618 or NODE_1_length_149582_cov_16.118143_55852_57111

8. (3R)-3-Hydroxydecanoyl-[acyl-carrier-protein]:NADP+ oxidoreductase (rxn05338_c0), EC 1.1.1.100
   H+ + NADPH + 3-oxodecanoyl-acp → NADP + (R)-3-Hydroxydecanoyl-[acyl-carrier protein]  (cytosol)
   Genes: NODE_11_length_80567_cov_14.797304_58641_60164 or NODE_1_length_149582_cov_16.118143_55079_55813

9. Tetradecanoyl-[acyl-carrier protein]:malonyl-[acyl-carrier-protein] C-acyltransferase (decarboxylating) (rxn05344_c0), EC 2.3.1.179, 2.3.1.41
   H+ + Myristoyl-ACP + Malonyl-acyl-carrierprotein- → CO2 + 3-oxohexadecanoyl-acp + ACP  (cytosol)
   Genes: NODE_11_length_80567_cov_14.797304_58641_60164 or NODE_15_length_57909_cov_14.628095_39727_38618 or NODE_1_length_149582_cov_16.118143_55852_57111

10. dodecanoyl-[acyl-carrier-protein]:malonyl-[acyl-carrier-protein] C-acyltransferase (decarboxylating) (rxn05345_c0), EC 2.3.1.179, 2.3.1.41
   H+ + Dodecanoyl-ACP + Malonyl-acyl-carrierprotein- → CO2 + 3-oxotetradecanoyl-acp + ACP  (cytosol)
   Genes: NODE_11_length_80567_cov_14.797304_58641_60164 or NODE_15_length_57909_cov_14.628095_39727_38618 or NODE_1_length_149582_cov_16.118143_55852_57111

11. butyryl-[acyl-carrier protein]:malonyl-[acyl-carrier-protein] C-acyltransferase (decarboxylating) (rxn05346_c0), EC 2.3.1.179, 2.3.1.41
   H+ + Butyryl-ACP + Malonyl-acyl-carrierprotein- → CO2 + 3-Oxohexanoyl-[acp] + ACP  (cytosol)
   Genes: NODE_11_length_80567_cov_14.797304_58641_60164 or NODE_15_length_57909_cov_14.628095_39727_38618 or NODE_1_length_149582_cov_16.118143_55852_57111

12. Acyl-[acyl-carrier-protein]:malonyl-[acyl-carrier-protein] C-acyltransferase (decarboxylating) (rxn05347_c0), EC 2.3.1.179, 2.3.1.41
   H+ + Malonyl-acyl-carrierprotein- + Acetyl-ACP → CO2 + Acetoacetyl-ACP + ACP  (cytosol)
   Genes: NODE_11_length_80567_cov_14.797304_58641_60164 or NODE_15_length_57909_cov_14.628095_39727_38618 or NODE_1_length_149582_cov_16.118143_55852_57111

13. Decanoyl-[acyl-carrier protein]:malonyl-[acyl-carrier-protein] C-acyltransferase (decarboxylating) (rxn05348_c0), EC 2.3.1.179, 2.3.1.41
   H+ + Decanoyl-ACP + Malonyl-acyl-carrierprotein- → CO2 + 3-oxododecanoyl-acp + ACP  (cytosol)
   Genes: NODE_11_length_80567_cov_14.797304_58641_60164 or NODE_15_length_57909_cov_14.628095_39727_38618 or NODE_1_length_149582_cov_16.118143_55852_57111

14. hexanoyl-[acyl-carrier protein]:malonyl-[acyl-carrier-protein] C-acyltransferase (decarboxylating) (rxn05350_c0), EC 2.3.1.179, 2.3.1.41
   H+ + Hexanoyl-ACP + Malonyl-acyl-carrierprotein- → CO2 + 3-oxooctanoyl-acp + ACP  (cytosol)
   Genes: NODE_11_length_80567_cov_14.797304_58641_60164 or NODE_15_length_57909_cov_14.628095_39727_38618 or NODE_1_length_149582_cov_16.118143_55852_57111

15. Dodecanoyl-[acyl-carrier-protein] hydrolase (rxn06556_c0), EC 3.1.2.21
   H2O + Dodecanoyl-ACP → H+ + ACP + ddca  (cytosol)
   Genes: NODE_2_length_128759_cov_15.094683_84371_86623

16. 3-oxoacyl-[acyl-carrier-protein] reductase (n-C12:1) (rxn07987_c0), EC 1.1.1.100
   H+ + NADPH + 3-oxo-cis-dodec-5-enoyl-[acyl-carrier protein] ⇌ NADP + (R)-3-hydroxy-cis-dodec-5-enoyl-[acyl-carrier protein]  (cytosol)
   Genes: NODE_1_length_149582_cov_16.118143_55079_55813

17. 3-oxoacyl-[acyl-carrier-protein] reductase (n-C14:1) (rxn07989_c0), EC 1.1.1.100
   H+ + NADPH + 3-oxo-cis-myristol-7-eoyl-[acyl-carrier protein] ⇌ NADP + (R)-3-hydroxy-cis-myristol-7-eoyl-[acyl-carrier protein]  (cytosol)
   Genes: NODE_1_length_149582_cov_16.118143_55079_55813

18. 3-oxoacyl-[acyl-carrier-protein] reductase (n-C16:1) (rxn07991_c0), EC 1.1.1.100
   H+ + NADPH + 3-oxo-cis-palm-9-eoyl-[acyl-carrier protein] ⇌ NADP + (R)-3-hydroxy-cis-palm-9-eoyl-[acyl-carrier protein]  (cytosol)
   Genes: NODE_1_length_149582_cov_16.118143_55079_55813

19. 3-oxoacyl-[acyl-carrier-protein] reductase (n-C18:0) (rxn07992_c0), EC 1.1.1.100
   H+ + NADPH + 3-Oxooctadecanoyl-[acyl-carrier protein] ⇌ NADP + R-3-Hydroxyoctadecanoyl-acyl-carrierprotein-  (cytosol)
   Genes: NODE_1_length_149582_cov_16.118143_55079_55813

20. 3-oxoacyl-[acyl-carrier-protein] reductase (n-C18:1) (rxn07993_c0), EC 1.1.1.100
   H+ + NADPH + 3-oxo-cis-vacc-11-enoyl-[acyl-carrier protein] ⇌ NADP + (R)-3-hydroxy-cis-vacc-11-enoyl-[acyl-carrier protein]  (cytosol)
   Genes: NODE_1_length_149582_cov_16.118143_55079_55813

21. fatty-acyl-ACP hydrolase (rxn08433_c0), EC 3.1.2.14
   H2O + Decanoyl-ACP → H+ + ACP + Decanoate  (cytosol)

22. fatty-acyl-ACP hydrolase (rxn08434_c0), EC 3.1.2.14
   H2O + Myristoyl-ACP → H+ + ACP + Myristic acid  (cytosol)

23. fatty-acyl-ACP hydrolase (rxn08438_c0), EC 3.1.2.14
   H2O + Octanoyl-ACP → H+ + ACP + octanoate  (cytosol)

24. fatty-acyl-ACP hydrolase (rxn09456_c0), EC 3.1.2.14
   H2O + Octadecanoyl-ACP → H+ + ACP + ocdca  (cytosol)

25. RXN-9548 (rxn34724_c0), EC 3.1.2.14
   H2O + Stearoyl-[acyl-carrier protein] → H+ + ACP + ocdca  (cytosol)

Genes: NODE_11_length_80567_cov_14.797304_58641_60164, NODE_1_length_149582_cov_16.118143_55079_55813, NODE_15_length_57909_cov_14.628095_39727_38618, NODE_1_length_149582_cov_16.118143_55852_57111, NODE_2_length_128759_cov_15.094683_84371_86623